A KEGG organism pathway
Organism: Klebsiella pneumoniae 34618 (Prokaryotes > Bacteria > Enterobacteria > Klebsiella) (part 6 of 11)
Derived from the reference map by orthology, which does not show that the pathway is active here.

Reaction sequence 78
Step 1: Phosphatidate <=> CDP-diacylglycerol. CTP + Phosphatidate <=> Diphosphate + CDP-diacylglycerol (R01799, EC 2.7.7.41). Catalysed by phosphatidate cytidylyltransferase: cdsA (LI86_21745).
Step 2: CDP-diacylglycerol <=> Phosphatidylserine. CDP-diacylglycerol + L-Serine <=> CMP + Phosphatidylserine (R01800, EC 2.7.8.8). Catalysed by CDP-diacylglycerol---serine O-phosphatidyltransferase: pssA (LI86_06495).
Step 3: Phosphatidylserine <=> Phosphatidylethanolamine. Phosphatidylserine <=> Phosphatidylethanolamine + CO2 (R02055, EC 4.1.1.65). Catalysed by phosphatidylserine decarboxylase: psd (LI86_24365).

Reaction sequence 79
Step 1: Carbamoyl phosphate + L-Ornithine <=> L-Citrulline. Carbamoyl phosphate + L-Ornithine <=> Orthophosphate + L-Citrulline (R01398, EC 2.1.3.3). Catalysed by ornithine carbamoyltransferase: LI86_23810.
Step 2: L-Citrulline + L-Aspartate <=> N-(L-Arginino)succinate. ATP + L-Citrulline + L-Aspartate <=> AMP + Diphosphate + N-(L-Arginino)succinate (R01954, EC 6.3.4.5). Catalysed by argininosuccinate synthase: LI86_02820.
Step 3: N-(L-Arginino)succinate <=> L-Arginine + Fumarate. N-(L-Arginino)succinate <=> Fumarate + L-Arginine (R01086, EC 4.3.2.1). Catalysed by argininosuccinate lyase: LI86_26040.

Reaction sequence 80
Step 1: D-Fructose 6-phosphate <=> D-Mannose 6-phosphate. D-Mannose 6-phosphate <=> D-Fructose 6-phosphate (R00772, EC 5.3.1.8). Catalysed by mannose-6-phosphate isomerase: LI86_14040.
Step 2: D-Mannose 6-phosphate <=> D-Mannose 1-phosphate (R01818, EC 5.4.2.8). Catalysed by phosphomannomutase: LI86_08600.
Step 3: D-Mannose 1-phosphate <=> GDP-mannose. GTP + D-Mannose 1-phosphate <=> Diphosphate + GDP-mannose (R00885, EC 2.7.7.13). Catalysed by mannose-1-phosphate guanylyltransferase: cpsB (LI86_08595).

Reaction sequence 81
Step 1: L-Serine <=> O-Acetyl-L-serine. L-Serine + Acetyl-CoA <=> O-Acetyl-L-serine + CoA (R00586, EC 2.3.1.30). Catalysed by serine O-acetyltransferase: cysE (LI86_00810).
Step 2: O-Acetyl-L-serine + Hydrogen sulfide <=> L-Cysteine. O-Acetyl-L-serine + Hydrogen sulfide <=> L-Cysteine + Acetate (R00897, EC 2.5.1.47). Catalysed by cysteine synthase: LI86_07245, LI86_20560.

Reaction sequence 82 (genes listed for only part of it)
Step 1: Dimethylallyl diphosphate + Isopentenyl diphosphate <=> Geranyl diphosphate. Dimethylallyl diphosphate + Isopentenyl diphosphate <=> Diphosphate + Geranyl diphosphate (R01658, EC 2.5.1.1). Catalysed by farnesyl diphosphate synthase: LI86_20740.
Step 2: Geranyl diphosphate + Isopentenyl diphosphate <=> trans,trans-Farnesyl diphosphate. Geranyl diphosphate + Isopentenyl diphosphate <=> Diphosphate + trans,trans-Farnesyl diphosphate (R02003, EC 2.5.1.10). Catalysed by farnesyl diphosphate synthase: LI86_20740.
Step 3: trans,trans-Farnesyl diphosphate + Isopentenyl diphosphate <=> Geranylgeranyl diphosphate. Reaction R02061. No gene is listed for this step.

Reaction sequence 83
Step 1: L-Glutamate <=> gamma-L-Glutamyl-L-cysteine. ATP + L-Glutamate + L-Cysteine <=> ADP + Orthophosphate + gamma-L-Glutamyl-L-cysteine (R00894, EC 6.3.2.2). Catalysed by glutamate---cysteine ligase: LI86_06010; glutamate---cysteine ligase / carboxylate-amine ligase: LI86_19280.
Step 2: gamma-L-Glutamyl-L-cysteine <=> Glutathione. ATP + gamma-L-Glutamyl-L-cysteine + Glycine <=> ADP + Orthophosphate + Glutathione (R00497, EC 6.3.2.3). Catalysed by glutathione synthase: LI86_04180.

Reaction sequence 84
Step 1: Acetyl-CoA <=> Acetyl phosphate. Acetyl-CoA + Orthophosphate <=> CoA + Acetyl phosphate (R00230, EC 2.3.1.8). Catalysed by phosphotransacetylase: LI86_07075; phosphate acetyltransferase: LI86_07635.
Step 2: Acetyl phosphate <=> Acetate. ATP + Acetate <=> ADP + Acetyl phosphate (R00315, EC 2.7.2.1). Catalysed by acetate kinase: LI86_07640.

Reaction sequence 85
Step 1: Starch <=> D-Glucose 1-phosphate. Starch + Orthophosphate <=> Amylose + D-Glucose 1-phosphate (R02111, EC 2.4.1.1). Catalysed by glycogen phosphorylase: LI86_01645, LI86_01685; 4-alpha-glucanotransferase: malQ (LI86_01690); pullulanase: LI86_21890; glycogen debranching enzyme: LI86_01630.
Step 2: D-Glucose 1-phosphate <=> D-Glucose 6-phosphate (R08639, EC 5.4.2.2). Catalysed by phosphoglucomutase: LI86_18530.

Reaction sequence 86
Step 1: L-Proline <=> (S)-1-Pyrroline-5-carboxylate. L-Proline + Quinone <=> (S)-1-Pyrroline-5-carboxylate + Hydroquinone (R01253, EC 1.5.5.2). Catalysed by RHH-type transcriptional regulator, proline utilization regulon repressor / proline dehydrogenase / delta 1-pyrroline-5-carboxylate dehydrogenase: putA (LI86_16865).
Step 2: (S)-1-Pyrroline-5-carboxylate <=> L-Glutamate 5-semialdehyde. L-Glutamate 5-semialdehyde <=> (S)-1-Pyrroline-5-carboxylate + H2O (R03314). Non-enzymatic.
Step 3: L-Glutamate 5-semialdehyde <=> L-Glutamate. L-Glutamate 5-semialdehyde + NADP+ + H2O <=> L-Glutamate + NADPH + H+ (R13148, EC 1.2.1.88). Catalysed by RHH-type transcriptional regulator, proline utilization regulon repressor / proline dehydrogenase / delta 1-pyrroline-5-carboxylate dehydrogenase: putA.

Reaction sequence 87
Step 1: GDP-mannose <=> GDP-4-dehydro-6-deoxy-D-mannose. GDP-mannose <=> GDP-4-dehydro-6-deoxy-D-mannose + H2O (R00888, EC 4.2.1.47). Catalysed by GDPmannose 4,6-dehydratase: LI86_08570.
Step 2: GDP-4-dehydro-6-deoxy-D-mannose <=> GDP-L-fucose. GDP-L-fucose + NADP+ <=> GDP-4-dehydro-6-deoxy-D-mannose + NADPH + H+ (R05692, EC 1.1.1.271). Catalysed by GDP-L-fucose synthase: LI86_08575.

Reaction sequence 88
Step 1: UDP-N-acetyl-alpha-D-glucosamine <=> UDP-N-acetyl-D-mannosamine (R00420, EC 5.1.3.14). Catalysed by UDP-N-acetylglucosamine 2-epimerase (non-hydrolysing): LI86_25850.
Step 2: UDP-N-acetyl-D-mannosamine <=> UDP-N-acetyl-D-mannosaminouronate. UDP-N-acetyl-D-mannosamine + 2 NAD+ + H2O <=> UDP-N-acetyl-D-mannosaminouronate + 2 NADH + 2 H+ (R03317, EC 1.1.1.336). Catalysed by UDP-N-acetyl-D-mannosaminuronic acid dehydrogenase: wecC (LI86_25845).

Reaction sequence 89
Step 1: Uroporphyrinogen III <=> Precorrin 2. Reaction R03194 (cysG, LI86_05520, LI86_25765), as in step 6 of reaction sequence 26.
Step 2: Precorrin 2 <=> Sirohydrochlorin. Reaction R03947 (cysG, LI86_05520), as in step 7 of reaction sequence 26.
Step 3: Sirohydrochlorin <=> Cobalt-sirohydrochlorin. Sirohydrochlorin + Cobalt ion <=> Cobalt-sirohydrochlorin + 2 H+ (R05807, EC 4.99.1.3). Catalysed by sirohydrochlorin cobaltochelatase: LI86_05185.
Step 4: Cobalt-sirohydrochlorin <=> Cobalt-factor III. Cobalt-sirohydrochlorin + S-Adenosyl-L-methionine <=> Cobalt-factor III + S-Adenosyl-L-homocysteine (R05808, EC 2.1.1.151). Catalysed by precorrin-2/cobalt-factor-2 C20-methyltransferase: LI86_05190.
Step 5: Cobalt-factor III <=> Cobalt-precorrin 4. S-Adenosyl-L-methionine + Cobalt-factor III + Reduced acceptor <=> S-Adenosyl-L-homocysteine + Cobalt-precorrin 4 + Acceptor (R11580, EC 2.1.1.272). Catalysed by precorrin-3B C17-methyltransferase / cobalt-factor III methyltransferase: cbiH (LI86_05175).
Step 6: Cobalt-precorrin 4 <=> Cobalt-precorrin 5A. Cobalt-precorrin 4 + S-Adenosyl-L-methionine <=> Cobalt-precorrin 5A + S-Adenosyl-L-homocysteine (R05810, EC 2.1.1.271). Catalysed by precorrin-4/cobalt-precorrin-4 C11-methyltransferase: cbiF (LI86_05165).
Step 7: Cobalt-precorrin 5A <=> Cobalt-precorrin 5B. Cobalt-precorrin 5A + H2O <=> Cobalt-precorrin 5B + Acetaldehyde (R07772, EC 3.7.1.12). Catalysed by cobalt-precorrin 5A hydrolase: LI86_05170.
Step 8: Cobalt-precorrin 5B <=> Cobalt-precorrin 6. Cobalt-precorrin 5B + S-Adenosyl-L-methionine <=> Cobalt-precorrin 6 + S-Adenosyl-L-homocysteine (R07773, EC 2.1.1.195). Catalysed by cobalt-precorrin-5B (C1)-methyltransferase: cbiD (LI86_05150).
Step 9: Cobalt-precorrin 6 <=> Cobalt-dihydro-precorrin 6. Cobalt-precorrin 6 + NADH + H+ <=> Cobalt-dihydro-precorrin 6 + NAD+ (R05812, EC 1.3.1.106). Catalysed by precorrin-6A/cobalt-precorrin-6A reductase: LI86_05180.
Step 10: Cobalt-dihydro-precorrin 6 <=> Cobalt-precorrin 7. Cobalt-dihydro-precorrin 6 + S-Adenosyl-L-methionine <=> Cobalt-precorrin 7 + S-Adenosyl-L-homocysteine + CO2 (R07774, EC 2.1.1.196). Catalysed by cobalt-precorrin-6B (C15)-methyltransferase: LI86_05160.
Step 11: Cobalt-precorrin 7 <=> Cobalt-precorrin 8. Cobalt-precorrin 7 + S-Adenosyl-L-methionine <=> Cobalt-precorrin 8 + S-Adenosyl-L-homocysteine (R07775, EC 2.1.1.289). Catalysed by cobalt-precorrin-7 (C5)-methyltransferase: LI86_05155.
Step 12: Cobalt-precorrin 8 <=> Cobyrinate (R05814, EC 5.4.99.60). Catalysed by precorrin-8X/cobalt-precorrin-8 methylmutase: cbiC (LI86_05145).
Step 13: Cobyrinate <=> Cob(II)yrinate a,c diamide. Cobyrinate + 2 L-Glutamine + 2 ATP + 2 H2O <=> Cob(II)yrinate a,c diamide + 2 L-Glutamate + 2 ADP + 2 Orthophosphate (R05815, EC 6.3.5.11). Catalysed by cobyrinic acid a,c-diamide synthase: LI86_05135.

Reaction sequence 90 (genes listed for only part of it)
Step 1: Acetyl-CoA <=> Pyruvate. Reaction R01196 (LI86_14350), as in the alternative to steps 1-3 of reaction sequence 67. Alternatively: Reaction R10866 (LI86_14350), as in the alternative to steps 1-3 of reaction sequence 67.
Step 2: Pyruvate <=> Phosphoenolpyruvate. ATP + Pyruvate + H2O <=> AMP + Phosphoenolpyruvate + Orthophosphate (R00199, EC 2.7.9.2). Catalysed by pyruvate, water dikinase: LI86_10550.
Step 3: Phosphoenolpyruvate <=> Oxaloacetate. Orthophosphate + Oxaloacetate <=> H2O + Phosphoenolpyruvate + CO2 (R00345, EC 4.1.1.31). Catalysed by phosphoenolpyruvate carboxylase: LI86_26060.
Step 4: Oxaloacetate <=> (S)-Malate. Reaction R00342 (LI86_02540), as in step 10 of reaction sequence 4.
Step 5: (S)-Malate <=> Fumarate. Reaction R01082 (LI86_10720, LI86_13870, LI86_14035, fumC), as in step 9 of reaction sequence 4.
Step 6: Fumarate <=> Succinate. Reaction R02164 (sdhA, sdhB, sdhC, sdhD, LI86_24385, LI86_24390, LI86_24395, LI86_24400), as in step 8 of reaction sequence 4.
Step 7: Succinate <=> Succinyl-CoA. Reaction R00405 (LI86_18395, sucC), as in step 7 of reaction sequence 4.
Step 8: Succinyl-CoA <=> 2-Oxoglutarate. Reaction R01197. No gene is listed for this step.
Step 9: 2-Oxoglutarate <=> Isocitrate. Reaction R00267 (LI86_16375), as in step 3 of reaction sequence 4.
Step 10: Isocitrate <=> cis-Aconitate. Reaction R01900 (LI86_15610, LI86_22105), as in step 2 of reaction sequence 4.
Step 11: cis-Aconitate <=> Citrate. Reaction R01325 (LI86_15610, LI86_22105), as in step 2 of reaction sequence 4.
Step 12: Citrate <=> (3S)-Citryl-CoA. Reaction R01322. No gene is listed for this step.
Step 13: (3S)-Citryl-CoA <=> Oxaloacetate + Acetyl-CoA. Reaction R00354. No gene is listed for this step.

Reaction sequence 91 (genes listed for only part of it)
Step 1: Uroporphyrinogen III <=> Precorrin 2. Reaction R03194 (cysG, LI86_05520, LI86_25765), as in step 6 of reaction sequence 26.
Step 2: Precorrin 2 <=> Precorrin 3A. S-Adenosyl-L-methionine + Precorrin 2 <=> S-Adenosyl-L-homocysteine + Precorrin 3A + H+ (R03948, EC 2.1.1.130). Catalysed by precorrin-2/cobalt-factor-2 C20-methyltransferase: LI86_05190.
Step 3: Precorrin 3A <=> Precorrin 3B. Reaction R05217. No gene is listed for this step.
Step 4: Precorrin 3B <=> Precorrin 4. S-Adenosyl-L-methionine + Precorrin 3B <=> S-Adenosyl-L-homocysteine + Precorrin 4 (R05180, EC 2.1.1.131). Catalysed by precorrin-3B C17-methyltransferase / cobalt-factor III methyltransferase: cbiH.
Step 5: Precorrin 4 <=> Precorrin 5. S-Adenosyl-L-methionine + Precorrin 4 <=> S-Adenosyl-L-homocysteine + Precorrin 5 (R05181, EC 2.1.1.133). Catalysed by precorrin-4/cobalt-precorrin-4 C11-methyltransferase: cbiF.
Step 6: Precorrin 5 <=> Precorrin 6X. Reaction R05219. No gene is listed for this step.
Step 7: Precorrin 6X <=> Precorrin 6Y. Precorrin 6Y + NADP+ <=> Precorrin 6X + NADPH + H+ (R05150, EC 1.3.1.54). Catalysed by precorrin-6A/cobalt-precorrin-6A reductase: LI86_05180.
Step 8: Precorrin 6Y <=> Precorrin 8X. Reaction R05149. No gene is listed for this step.
Step 9: Precorrin 8X <=> Hydrogenobyrinate (R05177, EC 5.4.99.61). Catalysed by precorrin-8X/cobalt-precorrin-8 methylmutase: cbiC.
Step 10: Hydrogenobyrinate <=> Hydrogenobyrinate a,c diamide. Hydrogenobyrinate + 2 L-Glutamine + 2 ATP + 2 H2O <=> Hydrogenobyrinate a,c diamide + 2 Orthophosphate + 2 L-Glutamate + 2 ADP (R05224, EC 6.3.5.9). Catalysed by cobyrinic acid a,c-diamide synthase: LI86_05135.
Step 11: Hydrogenobyrinate a,c diamide <=> Cob(II)yrinate a,c diamide. Reaction R05227. No gene is listed for this step.

Reaction sequence 92 (genes listed for only part of it)
Step 1: Glycine <=> L-Serine. 5,10-Methylenetetrahydrofolate + Glycine + H2O <=> Tetrahydrofolate + L-Serine (R00945, EC 2.1.2.1). Catalysed by glycine hydroxymethyltransferase: LI86_06665.
Step 2: L-Serine <=> Hydroxypyruvate. Reaction R00588. No gene is listed for this step.
Step 3: Hydroxypyruvate <=> D-Glycerate. D-Glycerate + NAD+ <=> Hydroxypyruvate + NADH + H+ (R01388, EC 1.1.1.81). Catalysed by glyoxylate/hydroxypyruvate/2-ketogluconate reductase: LI86_01000; glyoxylate/hydroxypyruvate reductase: LI86_06235, ghrA (LI86_16795).
Step 4: D-Glycerate <=> 2-Phospho-D-glycerate. D-Glycerate + ATP <=> 2-Phospho-D-glycerate + ADP (R08572, EC 2.7.1.165). Catalysed by glycerate 2-kinase: LI86_03060, LI86_05440, LI86_13035; glycerate 2-kinase: LI86_15715.
Step 5: 2-Phospho-D-glycerate <=> Phosphoenolpyruvate. Reaction R00658 (eno), as in step 9 of reaction sequence 12.
Step 6: Phosphoenolpyruvate <=> Oxaloacetate. Reaction R00345 (LI86_26060), as in step 3 of reaction sequence 90.
Step 7: Oxaloacetate <=> (S)-Malate. Reaction R00342 (LI86_02540), as in step 10 of reaction sequence 4.
Step 8: (S)-Malate <=> L-Malyl-CoA. Reaction R01256. No gene is listed for this step.
Step 9: L-Malyl-CoA <=> Glyoxylate. Reaction R00473. No gene is listed for this step.
Step 10: Glyoxylate <=> Glycine. Reaction R00588. No gene is listed for this step.

Reaction sequence 93 (genes listed for only part of it)
Step 1: p-Xylene <=> 4-Methylbenzyl alcohol. Reaction R05288. No gene is listed for this step.
Step 2: 4-Methylbenzyl alcohol <=> p-Tolualdehyde. 4-Methylbenzyl alcohol + NAD+ <=> p-Tolualdehyde + NADH + H+ (R05282, EC 1.1.1.90). Catalysed by aryl-alcohol dehydrogenase: LI86_11650.
Step 3: p-Tolualdehyde <=> Toluate. p-Tolualdehyde + NADP+ + H2O <=> Toluate + NADPH + H+ (R05289, EC 1.2.1.28). Catalysed by benzaldehyde dehydrogenase (NAD): LI86_11795.
Step 4: New starting compound: o-Xylene <=> 2-Methylbenzyl alcohol. Reaction R05442. No gene is listed for this step.
Step 5: 2-Methylbenzyl alcohol <=> 2-Methylbenzaldehyde. 2-Methylbenzyl alcohol + NAD+ <=> 2-Methylbenzaldehyde + NADH + H+ (R05348, EC 1.1.1.90). Catalysed by aryl-alcohol dehydrogenase: LI86_11650.
Step 6: 2-Methylbenzaldehyde <=> o-Toluate. 2-Methylbenzaldehyde + NADP+ + H2O <=> o-Toluate + NADPH + H+ (R05663, EC 1.2.1.28). Catalysed by benzaldehyde dehydrogenase (NAD): LI86_11795.
Step 7: New starting compound: m-Xylene <=> 3-Methylbenzyl alcohol. Reaction R05443. No gene is listed for this step.
Step 8: 3-Methylbenzyl alcohol <=> 3-Methylbenzaldehyde. 3-Methylbenzyl alcohol + NAD+ <=> 3-Methylbenzaldehyde + NADH + H+ (R05347, EC 1.1.1.90). Catalysed by aryl-alcohol dehydrogenase: LI86_11650.
Step 9: 3-Methylbenzaldehyde <=> m-Methylbenzoate. 3-Methylbenzaldehyde + NADP+ + H2O <=> m-Methylbenzoate + NADPH + H+ (R05664, EC 1.2.1.28). Catalysed by benzaldehyde dehydrogenase (NAD): LI86_11795.

Reaction sequence 94 (genes listed for only part of it)
Step 1: L-Lysine <=> D-Lysine (R00460, EC 5.1.1.10). Catalysed by amino-acid racemase: LI86_04855.
Step 2: D-Lysine <=> 6-Amino-2-oxohexanoate. Reaction R13034. No gene is listed for this step.
Step 3: 6-Amino-2-oxohexanoate <=> Delta1-Piperideine-2-carboxylate. 6-Amino-2-oxohexanoate <=> Delta1-Piperideine-2-carboxylate + H2O (R04175). Non-enzymatic.
Step 4: Delta1-Piperideine-2-carboxylate <=> L-Pipecolate. L-Pipecolate + NADP+ <=> Delta1-Piperideine-2-carboxylate + NADPH + H+ (R02203, EC 1.5.1.21). Catalysed by delta1-piperideine-2-carboxylate reductase: LI86_23140.
Step 5: L-Pipecolate <=> (S)-2,3,4,5-Tetrahydropyridine-2-carboxylate. Reaction R08414. No gene is listed for this step.
Step 6: (S)-2,3,4,5-Tetrahydropyridine-2-carboxylate <=> L-2-Aminoadipate 6-semialdehyde. Reaction R02317. No gene is listed for this step.
Step 7: L-2-Aminoadipate 6-semialdehyde <=> L-2-Aminoadipate. Reaction R13037. No gene is listed for this step.
Step 8: L-2-Aminoadipate <=> 2-Oxoadipate. L-2-Aminoadipate + 2-Oxoglutarate <=> 2-Oxoadipate + L-Glutamate (R01939, EC 2.6.1.39). Catalysed by 2-aminoadipate transaminase: LI86_03710.
Step 9: 2-Oxoadipate <=> (R)-2-Hydroxyglutarate. 2-Oxoadipate + Oxygen <=> (R)-2-Hydroxyglutarate + CO2 (R13011, EC 1.13.11.93). Catalysed by 2-oxoadipate dioxygenase/decarboxylase: LI86_11640.
Step 10: (R)-2-Hydroxyglutarate <=> 2-Oxoglutarate (R13036, EC 1.1.-.-). Catalysed by (R)-2-hydroxyglutarate dehydrogenase: LI86_10560.
Step 11: 2-Oxoglutarate <=> Succinate. Reaction R12216 (LI86_21390), as in step 6 of reaction sequence 33.

Reaction sequence 95 (genes listed for only part of it)
Step 1: Oxaloacetate + Propanoyl-CoA <=> 2-Methylcitrate. Reaction R00931. No gene is listed for this step.
Step 2: 2-Methylcitrate <=> 2-Methyl-trans-aconitate. Reaction R11263. No gene is listed for this step.
Step 3: 2-Methyl-trans-aconitate <=> (Z)-But-2-ene-1,2,3-tricarboxylate. Reaction R11264. No gene is listed for this step.
Step 4: (Z)-But-2-ene-1,2,3-tricarboxylate <=> (2S,3R)-3-Hydroxybutane-1,2,3-tricarboxylate. (2S,3R)-3-Hydroxybutane-1,2,3-tricarboxylate <=> (Z)-But-2-ene-1,2,3-tricarboxylate + H2O (R04425, EC 4.2.1.99). Catalysed by aconitate hydratase 2 / 2-methylisocitrate dehydratase: LI86_22105; aconitate hydratase A / 2-methylisocitrate dehydratase: LI86_15610.
Step 5: (2S,3R)-3-Hydroxybutane-1,2,3-tricarboxylate <=> Succinate. (2S,3R)-3-Hydroxybutane-1,2,3-tricarboxylate <=> Pyruvate + Succinate (R00409, EC 4.1.3.30). Catalysed by isocitrate/methylisocitrate lyase: LI86_25275.
Step 6: Succinate <=> Fumarate. Reaction R02164 (sdhA, sdhB, sdhC, sdhD, LI86_24385, LI86_24390, LI86_24395, LI86_24400), as in step 8 of reaction sequence 4.
Step 7: Fumarate <=> (S)-Malate. Reaction R01082 (LI86_10720, LI86_13870, LI86_14035, fumC), as in step 9 of reaction sequence 4.
Step 8: (S)-Malate <=> Oxaloacetate. Reaction R00342 (LI86_02540), as in step 10 of reaction sequence 4. Alternatively: Reaction R00361 (LI86_07945, LI86_13825), as in step 10 of reaction sequence 4.

Reaction sequence 96 (genes listed for only part of it)
Step 1: Xanthine <=> Urate. Reaction R02103 or R02107. No gene is listed for this step.
Step 2: Urate <=> 5-Hydroxyisourate. Urate + NADH + H+ + Oxygen <=> 5-Hydroxyisourate + NAD+ + H2O (R09514, EC 1.14.13.113). Catalysed by FAD-dependent urate hydroxylase: LI86_13180.
Step 3: 5-Hydroxyisourate <=> 5-Hydroxy-2-oxo-4-ureido-2,5-dihydro-1H-imidazole-5-carboxylate. 5-Hydroxyisourate + H2O <=> 5-Hydroxy-2-oxo-4-ureido-2,5-dihydro-1H-imidazole-5-carboxylate (R06601, EC 3.5.2.17). Catalysed by 5-hydroxyisourate hydrolase: LI86_13165, LI86_19800.
Step 4: 5-Hydroxy-2-oxo-4-ureido-2,5-dihydro-1H-imidazole-5-carboxylate <=> (S)-Allantoin. 5-Hydroxy-2-oxo-4-ureido-2,5-dihydro-1H-imidazole-5-carboxylate <=> (S)-Allantoin + CO2 (R06604, EC 4.1.1.97). Catalysed by 2-oxo-4-hydroxy-4-carboxy-5-ureidoimidazoline decarboxylase: LI86_13170.
Step 5: (S)-Allantoin <=> Allantoate. (S)-Allantoin + H2O <=> Allantoate (R02425, EC 3.5.2.5). Catalysed by allantoinase: LI86_12475.
Step 6: Allantoate <=> Urea. Reaction R02422. No gene is listed for this step.

Reaction sequence 97 (genes listed for only part of it)
Step 1: L-Methionine <=> S-Adenosyl-L-methionine. Reaction R00177 (LI86_04205), as in step 1 of reaction sequence 8.
Step 2: S-Adenosyl-L-methionine <=> S-Adenosyl-L-homocysteine. Reaction R10404. No gene is listed for this step.
Step 3: S-Adenosyl-L-homocysteine <=> S-Ribosyl-L-homocysteine. S-Adenosyl-L-homocysteine + H2O <=> S-Ribosyl-L-homocysteine + Adenine (R00194, EC 3.2.2.9). Catalysed by adenosylhomocysteine nucleosidase: LI86_21815.
Step 4: S-Ribosyl-L-homocysteine <=> L-Homocysteine. S-Ribosyl-L-homocysteine <=> (S)-4,5-Dihydroxypentane-2,3-dione + L-Homocysteine (R01291, EC 4.4.1.21). Catalysed by S-ribosylhomocysteine lyase: LI86_06015.
Step 5: L-Homocysteine <=> L-Cystathionine. Reaction R10305. No gene is listed for this step.
Step 6: L-Cystathionine <=> L-Cysteine. L-Cystathionine + H2O <=> L-Cysteine + Ammonia + 2-Oxobutanoate (R01001, EC 4.4.1.1). Catalysed by cystathionine gamma-lyase: LI86_03735.

Reaction sequence 98 (genes listed for only part of it)
Step 1: AMP <=> IMP. Reaction R00181. No gene is listed for this step.
Step 2: IMP <=> Inosine. IMP + H2O <=> Inosine + Orthophosphate (R01126, EC 3.1.3.5, 3.1.3.-). Catalysed by 5'-nucleotidase: LI86_18610; 5'/3'-nucleotidase: surE (LI86_05565); 5'-nucleotidase / UDP-sugar diphosphatase: ushA (LI86_20280); GMP/IMP 5'-nucleotidase: LI86_01775.
Step 3: From the substrate of step 1: AMP <=> Adenosine. AMP + H2O <=> Adenosine + Orthophosphate (R00183, EC 3.1.3.5). Catalysed by 5'-nucleotidase: LI86_18610; 5'/3'-nucleotidase: surE; 5'-nucleotidase / UDP-sugar diphosphatase: ushA.
Step 4: Adenosine <=> Inosine. Adenosine + H2O <=> Inosine + Ammonia (R01560, EC 3.5.4.4). Catalysed by adenosine deaminase: LI86_11580; purine-nucleoside/S-methyl-5'-thioadenosine phosphorylase / adenosine deaminase: LI86_06450, LI86_10805.
Step 5: Inosine <=> Hypoxanthine. Inosine + Orthophosphate <=> Hypoxanthine + alpha-D-Ribose 1-phosphate (R01863, EC 2.4.2.1). Catalysed by purine-nucleoside phosphorylase: deoD (LI86_22860); purine-nucleoside/S-methyl-5'-thioadenosine phosphorylase / adenosine deaminase: LI86_06450, LI86_10805; purine/pyrimidine-nucleoside phosphorylase: LI86_20940.
Step 6: Hypoxanthine <=> Xanthine. Reaction R01768 or R01769. No gene is listed for this step.
Step 7: Xanthine <=> Urate. Reaction R02103 or R02107. No gene is listed for this step.

Reaction sequence 99 (genes listed for only part of it)
Step 1: L-Glutamate <=> 4-Aminobutanoate. Reaction R00261. No gene is listed for this step.
Step 2: 4-Aminobutanoate <=> Succinate semialdehyde. 4-Aminobutanoate + 2-Oxoglutarate <=> Succinate semialdehyde + L-Glutamate (R01648, EC 2.6.1.19). Catalysed by 4-aminobutyrate aminotransferase: LI86_01480; 4-aminobutyrate aminotransferase / (S)-3-amino-2-methylpropionate transaminase / 5-aminovalerate transaminase: LI86_21405.
Step 3: Succinate semialdehyde <=> Succinate. Succinate semialdehyde + NAD+ + H2O <=> Succinate + NADH + H+ (R00713, EC 1.2.1.16, 1.2.1.24). Catalysed by succinate-semialdehyde dehydrogenase / glutarate-semialdehyde dehydrogenase: gabD, LI86_23250; succinate-semialdehyde dehydrogenase: LI86_13335. Alternatively: Succinate semialdehyde + NADP+ + H2O <=> Succinate + NADPH + H+ (R00714, EC 1.2.1.16, 1.2.1.79). Catalysed by succinate-semialdehyde dehydrogenase / glutarate-semialdehyde dehydrogenase: gabD, LI86_23250; succinate-semialdehyde dehydrogenase: LI86_13335.

Reaction sequence 100 (genes listed for only part of it)
Step 1: Tetrahydrofolate <=> 5,10-Methylenetetrahydrofolate. Reaction R00945 (LI86_06665), as in step 1 of reaction sequence 92.
Step 2: 5,10-Methylenetetrahydrofolate <=> 5,10-Methenyltetrahydrofolate. 5,10-Methylenetetrahydrofolate + NADP+ <=> 5,10-Methenyltetrahydrofolate + NADPH (R01220, EC 1.5.1.5). Catalysed by methylenetetrahydrofolate dehydrogenase (NADP+) / methenyltetrahydrofolate cyclohydrolase: LI86_20160.
Step 3: 5,10-Methenyltetrahydrofolate <=> 10-Formyltetrahydrofolate. 5,10-Methenyltetrahydrofolate + H2O <=> 10-Formyltetrahydrofolate + H+ (R01655, EC 3.5.4.9). Catalysed by methylenetetrahydrofolate dehydrogenase (NADP+) / methenyltetrahydrofolate cyclohydrolase: LI86_20160.
Step 4: 10-Formyltetrahydrofolate <=> Tetrahydrofolate. Reaction R00943. No gene is listed for this step.

Reaction sequence 101 (genes listed for only part of it)
Step 1: Pyruvate <=> (R)-2-Methylmalate. Reaction R07399. No gene is listed for this step.
Step 2: (R)-2-Methylmalate <=> 2-Methylmaleate. (R)-2-Methylmalate <=> 2-Methylmaleate + H2O (R03896, EC 4.2.1.35). Catalysed by 3-isopropylmalate/(R)-2-methylmalate dehydratase large subunit: LI86_22355; 3-isopropylmalate/(R)-2-methylmalate dehydratase small subunit: leuD.
Step 3: 2-Methylmaleate <=> D-erythro-3-Methylmalate. 2-Methylmaleate + H2O <=> D-erythro-3-Methylmalate (R03898, EC 4.2.1.35). Catalysed by 3-isopropylmalate/(R)-2-methylmalate dehydratase large subunit: LI86_22355; 3-isopropylmalate/(R)-2-methylmalate dehydratase small subunit: leuD.
Step 4: D-erythro-3-Methylmalate <=> 2-Oxobutanoate. 2-Oxobutanoate + CO2 + NADH + H+ <=> D-erythro-3-Methylmalate + NAD+ (R00994, EC 1.1.1.85). Catalysed by 3-isopropylmalate dehydrogenase: LI86_22350.

Reaction sequence 102 (genes listed for only part of it)
Step 1: GMP <=> Guanosine. GMP + H2O <=> Guanosine + Orthophosphate (R01227, EC 3.1.3.5, 3.1.3.-). Catalysed by 5'-nucleotidase: LI86_18610; 5'/3'-nucleotidase: surE; 5'-nucleotidase / UDP-sugar diphosphatase: ushA; GMP/IMP 5'-nucleotidase: LI86_01775.
Step 2: Guanosine <=> Guanine. Guanosine + Orthophosphate <=> Guanine + alpha-D-Ribose 1-phosphate (R02147, EC 2.4.2.1). Catalysed by purine-nucleoside phosphorylase: deoD; purine-nucleoside/S-methyl-5'-thioadenosine phosphorylase / adenosine deaminase: LI86_06450, LI86_10805; purine/pyrimidine-nucleoside phosphorylase: LI86_20940.
Step 3: Guanine <=> Xanthine. Guanine + H2O <=> Xanthine + Ammonia (R01676, EC 3.5.4.3). Catalysed by guanine deaminase: LI86_07400, LI86_12455.
Step 4: Xanthine <=> Urate. Reaction R02103 or R02107. No gene is listed for this step.

Reaction sequence 103 (genes listed for only part of it)
Step 1: Toluene <=> Benzyl alcohol. Reaction R02550. No gene is listed for this step.
Step 2: Benzyl alcohol <=> Benzaldehyde. Benzyl alcohol + NAD+ <=> Benzaldehyde + NADH + H+ (R01763, EC 1.1.1.90). Catalysed by aryl-alcohol dehydrogenase: LI86_11650.
Step 3: Benzaldehyde <=> Benzoate. Benzaldehyde + NAD+ + H2O <=> Benzoate + NADH + H+ (R01419, EC 1.2.1.28). Catalysed by benzaldehyde dehydrogenase (NAD): LI86_11795.

Reaction sequence 104 (genes listed for only part of it)
Step 1: Sedoheptulose 7-phosphate <=> D-glycero-alpha-D-manno-Heptose 7-phosphate (R09769, EC 5.3.1.28). Catalysed by D-sedoheptulose 7-phosphate isomerase: gmhA.
Step 2: D-glycero-alpha-D-manno-Heptose 7-phosphate <=> D-glycero-alpha-D-manno-Heptose 1,7-bisphosphate. Reaction R09770. No gene is listed for this step.
Step 3: D-glycero-alpha-D-manno-Heptose 1,7-bisphosphate <=> D-glycero-alpha-D-manno-Heptose 1-phosphate. D-glycero-alpha-D-manno-Heptose 1,7-bisphosphate + H2O <=> D-glycero-alpha-D-manno-Heptose 1-phosphate + Orthophosphate (R09771, EC 3.1.3.83). Catalysed by D-glycero-D-manno-heptose 1,7-bisphosphate phosphatase: LI86_21615.
Step 4: D-glycero-alpha-D-manno-Heptose 1-phosphate <=> GDP-D-glycero-alpha-D-manno-heptose. Reaction R09772. No gene is listed for this step.

Further reactions
  3-Hydroxypropionyl-CoA <=> Propenoyl-CoA. 3-Hydroxypropionyl-CoA <=> Propenoyl-CoA + H2O (R03045, EC 4.2.1.17). Catalysed by enoyl-CoA hydratase: LI86_14255; 3-hydroxyacyl-CoA dehydrogenase / enoyl-CoA hydratase / 3-hydroxybutyryl-CoA epimerase: fadJ; 3-hydroxyacyl-CoA dehydrogenase / enoyl-CoA hydratase / 3-hydroxybutyryl-CoA epimerase / enoyl-CoA isomerase: fadB.
  Propenoyl-CoA <=> Propanoyl-CoA. Propanoyl-CoA + NADP+ <=> Propenoyl-CoA + NADPH + H+ (R00919, EC 1.3.1.-). Catalysed by acrylyl-CoA reductase (NADPH): LI86_09025.
  2-Hydroxymuconate <=> gamma-Oxalocrotonate (R03966, EC 5.3.2.6). Catalysed by 4-oxalocrotonate tautomerase: LI86_11930.
  2-Hydroxy-5-methyl-cis,cis-muconate <=> 2-Oxo-5-methyl-cis-muconate (R05389, EC 5.3.2.6). Catalysed by 4-oxalocrotonate tautomerase: LI86_11930.
  Propanal <=> Propanoyl-CoA. Propanal + NAD+ + CoA <=> Propanoyl-CoA + NADH + H+ (R09097, EC 1.2.1.87). Catalysed by propionaldehyde dehydrogenase: LI86_05055.
  3-Oxo-OPC8-CoA <=> OPC6-CoA. OPC6-CoA + Acetyl-CoA <=> CoA + 3-Oxo-OPC8-CoA (R07891, EC 2.3.1.16). Catalysed by acetyl-CoA acyltransferase: fadI, fadA.
  3-Oxo-OPC6-CoA <=> OPC4-CoA. OPC4-CoA + Acetyl-CoA <=> CoA + 3-Oxo-OPC6-CoA (R07895, EC 2.3.1.16). Catalysed by acetyl-CoA acyltransferase: fadI, fadA.
  3-Oxo-OPC4-CoA <=> (+)-7-Isojasmonic acid CoA. (+)-7-Isojasmonic acid CoA + Acetyl-CoA <=> CoA + 3-Oxo-OPC4-CoA (R07899, EC 2.3.1.16). Catalysed by acetyl-CoA acyltransferase: fadI, fadA.

The pathway described above: Metabolic pathways - Klebsiella pneumoniae 34618
KEGG pathway kpnu01100
